Glutamicibacter_sp_S15_bc15_testmultiplegenomes (TheMEMOLab/SalmonMicrobialGenomeAtlas_SMGA): Tryptophan metabolism
Organism: an organism or community that the file does not name
12 reactions and 17 genes.

reaction | equation | compartment | EC | gene rule | PMID
ACACT1r: Acetyl Coenzyme A C-Acetyltransferase | 2 Acetyl-CoA <=> Acetoacetyl-CoA + Coenzyme A | cytosol | 2.3.1.9 | (Glutamicibacter_sp._S15_bc15__testmultiplegenomes.RAST.CDS.2751 or Glutamicibacter_sp._S15_bc15__testmultiplegenomes.RAST.CDS.3104 or Glutamicibacter_sp._S15_bc15__testmultiplegenomes.RAST.CDS.944 or Glutamicibacter_sp._S15_bc15__testmultiplegenomes.RAST.CDS.3791) or (Glutamicibacter_sp._S15_bc15__testmultiplegenomes.RAST.CDS.2751 or Glutamicibacter_sp._S15_bc15__testmultiplegenomes.RAST.CDS.3104 or Glutamicibacter_sp._S15_bc15__testmultiplegenomes.RAST.CDS.944 or Glutamicibacter_sp._S15_bc15__testmultiplegenomes.RAST.CDS.2870 or Glutamicibacter_sp._S15_bc15__testmultiplegenomes.RAST.CDS.3791 or Glutamicibacter_sp._S15_bc15__testmultiplegenomes.RAST.CDS.2363) or Glutamicibacter_sp._S15_bc15__testmultiplegenomes.RAST.CDS.470 | -
ANS: anthranilate synthase | chorismate + L-glutamine => anthranilate + L-glutamate + proton + Pyruvate | cytosol | 4.1.3.27 | Glutamicibacter_sp._S15_bc15__testmultiplegenomes.RAST.CDS.533 and Glutamicibacter_sp._S15_bc15__testmultiplegenomes.RAST.CDS.2835 | -
ANPRT: anthranilate phosphoribosyltransferase | anthranilate + 5-Phospho-alpha-D-ribose 1-diphosphate => Diphosphate + N-(5-Phospho-D-ribosyl)anthranilate | cytosol | 2.4.2.18 | Glutamicibacter_sp._S15_bc15__testmultiplegenomes.RAST.CDS.2418 | -
PRAI: phosphoribosylanthranilate isomerase | N-(5-Phospho-D-ribosyl)anthranilate <=> 1-(2-Carboxyphenylamino)-1-deoxy-D-ribulose 5-phosphate | cytosol | 5.3.1.24 | Glutamicibacter_sp._S15_bc15__testmultiplegenomes.RAST.CDS.3581 | -
IGPS: indole-3-glycerol-phosphate synthase | 1-(2-Carboxyphenylamino)-1-deoxy-D-ribulose 5-phosphate + proton => C-(3-Indolyl)-glycerol 3-phosphate + Carbon dioxide + Water | cytosol | 4.1.1.48 | Glutamicibacter_sp._S15_bc15__testmultiplegenomes.RAST.CDS.2832 | -
TRPS1: tryptophan synthase (indoleglycerol phosphate) | C-(3-Indolyl)-glycerol 3-phosphate + L-serine => Glyceraldehyde 3-phosphate + Water + L-tryptophan | cytosol | 4.2.1.20 | Glutamicibacter_sp._S15_bc15__testmultiplegenomes.RAST.CDS.2829 and (Glutamicibacter_sp._S15_bc15__testmultiplegenomes.RAST.CDS.2831 or Glutamicibacter_sp._S15_bc15__testmultiplegenomes.RAST.CDS.2830) | -
TRPS3r: (1S,2R)-1-C-(indol-3-yl)glycerol 3-phosphate | C-(3-Indolyl)-glycerol 3-phosphate <=> Glyceraldehyde 3-phosphate + Indole | cytosol | - | Glutamicibacter_sp._S15_bc15__testmultiplegenomes.RAST.CDS.2829 and (Glutamicibacter_sp._S15_bc15__testmultiplegenomes.RAST.CDS.2831 or Glutamicibacter_sp._S15_bc15__testmultiplegenomes.RAST.CDS.2830) | -
TRPS2: tryptophan synthase (indole) | Indole + L-serine => Water + L-tryptophan | cytosol | 4.2.1.122, 4.2.1.20 | (Glutamicibacter_sp._S15_bc15__testmultiplegenomes.RAST.CDS.2830 or Glutamicibacter_sp._S15_bc15__testmultiplegenomes.RAST.CDS.2831) and Glutamicibacter_sp._S15_bc15__testmultiplegenomes.RAST.CDS.2829 | -
TRPO2: L-Tryptophan:Oxygen 2, 3-Oxidoreductase (Decyclizing) | O2 + L-tryptophan => N-formyl-L-kynurenine | cytosol | 1.13.11.11, 1.13.11.52 | Glutamicibacter_sp._S15_bc15__testmultiplegenomes.RAST.CDS.1157 | -
ANS2: anthranilate synthase 2 | chorismate + Ammonium => anthranilate + Water + proton + Pyruvate | cytosol | 4.1.3.27 | Glutamicibacter_sp._S15_bc15__testmultiplegenomes.RAST.CDS.533 and Glutamicibacter_sp._S15_bc15__testmultiplegenomes.RAST.CDS.2835 | -
HKYNH: 3-Hydroxy-L-Kynurenine Hydrolase | Water + 3-hydroxy-L-kynurenine => 3-hydroxyanthranilate + L-alanine | cytosol | 3.7.1.3 | Glutamicibacter_sp._S15_bc15__testmultiplegenomes.RAST.CDS.732 | -
KYN: Kynureninase | L-kynurenine + Water => L-alanine + anthranilate + proton | cytosol | 3.7.1.3 | Glutamicibacter_sp._S15_bc15__testmultiplegenomes.RAST.CDS.732 | -